AGORA2 Escherichia coli O127 H27 str C43 90: Nucleotide salvage pathway
Organism: Escherichia coli O127 H27 str C43 90
4 reactions and 4 genes.

- Adenine + 5-Phospho-alpha-D-ribose 1-diphosphate => AMP + Diphosphate in the cytosol. Adenine Phosphoribosyltransferase (EC 2.4.2.7, 2.4.2.8), encoded by C4390_RS21040.
- Guanine + 5-Phospho-alpha-D-ribose 1-diphosphate => GMP + Diphosphate in the cytosol. Guanine Phosphoribosyltransferase (EC 2.4.2.22, 2.4.2.7, 2.4.2.8), encoded by C4390_RS22780 or C4390_RS21980.
- Hypoxanthine + 5-Phospho-alpha-D-ribose 1-diphosphate => IMP + Diphosphate in the cytosol. Hypoxanthine Phosphoribosyltransferase (Hypoxanthine) (EC 2.4.2.8), encoded by C4390_RS22780.
- 5-Phospho-alpha-D-ribose 1-diphosphate + uracil => Diphosphate + UMP in the cytosol. uracil phosphoribosyltransferase (EC 2.4.2.9), encoded by C4390_RS11520 and unknown gene.

Genes: C4390_RS21040, C4390_RS22780, C4390_RS21980, C4390_RS11520